One subsystem of AGORA2 Streptococcus agalactiae LADL 05 108a, a genome-scale metabolic model of Streptococcus agalactiae LADL 05 108a, version 2.01: 16 reactions and 11 genes.

reaction | equation | compartment | EC | gene rule | PMID
S-Adenosyl-L-methionine:zymosterol C-methyltransferase | S-Adenosyl-L-methionine + zymosterol <-> S-Adenosyl-L-homocysteine + Fecosterol + H+ | cytosol | - | WP_000158596.1 or QZ37_RS05495 | -
S-Adenosyl-L-methionine: Cycloartenol Methyltransferase | S-Adenosyl-L-methionine + Cycloartenol <-> 24-Methylenecycloartanol + S-Adenosyl-L-homocysteine + H+ | cytosol | - | WP_000158596.1 or QZ37_RS05495 | -
S-Adenosyl-L-methionine:5,7,4-trihydroxyflavone 4-O-methyltransferase | S-Adenosyl-L-methionine + Apigenin <-> Acacetin + S-Adenosyl-L-homocysteine + H+ | cytosol | - | WP_000244913.1 or QZ37_RS07470 | -
hydroxycinnamoyl-CoA:anthocyanidin 3,5-diglucoside 5-O-glucoside-6-O-hydroxycinnamoyltransferase | Caffeoyl-CoA + Pelargonidin 3,5-di-beta-D-glucoside <-> CoA + H+ + Pelargonidin 3-glucoside 5-caffeoylglucoside | cytosol | - | QZ37_RS06520 | -
hydroxycinnamoyl-CoA:anthocyanidin 3,5-diglucoside 5-O-glucoside-6-O-hydroxycinnamoyltransferase | Caffeoyl-CoA + Delphinidin 3,5-diglucoside <-> CoA + Delphinidin 3-glucoside 5-caffoyl-glucoside + H+ | cytosol | - | QZ37_RS06520 | -
hydroxycinnamoyl-CoA:anthocyanidin 3,5-diglucoside 5-O-glucoside-6-O-hydroxycinnamoyltransferase | 4-coumaroyl-CoA(4-) + Pelargonidin 3,5-di-beta-D-glucoside <-> Pelargonidin 3-O-beta-D-glucoside 5-O-(6-coumaroyl-beta-D-glucoside) + CoA | cytosol | - | QZ37_RS06520 | -
hydroxycinnamoyl-CoA:anthocyanidin 3,5-diglucoside 5-O-glucoside-6-O-hydroxycinnamoyltransferase | 4-coumaroyl-CoA(4-) + Delphinidin 3,5-diglucoside <-> Delphinidin 3-O-beta-D-glucoside 5-O-(6-coumaroyl-beta-D-glucoside) + CoA | cytosol | - | QZ37_RS06520 | -
hydroxycinnamoyl-CoA:anthocyanidin 3,5-diglucoside 5-O-glucoside-6-O-hydroxycinnamoyltransferase | Caffeoyl-CoA + Cyanin <-> Cyanidin 3-glucoside 5-caffeoylglucoside + CoA + H+ | cytosol | - | QZ37_RS06520 | -
hydroxycinnamoyl-CoA:anthocyanidin 3,5-diglucoside 5-O-glucoside-6-O-hydroxycinnamoyltransferase | 4-coumaroyl-CoA(4-) + Cyanin <-> Cyanidin 3-O-beta-D-glucoside 5-O-(6-coumaroyl-beta-D-glucoside) + CoA | cytosol | - | QZ37_RS06520 | -
(R)-mandelate:NAD+ 2-oxidoreductase | NAD+ + (R)-Mandelate <-> Benzoylformate + H+ + NADH | cytosol | - | QZ37_RS04540 or WP_000542456.1 | -
(R)-(+)-Citronellal:NAD+ Oxidoreductase | H2O + NAD+ + (R)-(+)-Citronellal <-> Citronellate + 2 H+ + NADH | cytosol | - | QZ37_RS04540 or WP_000542456.1 | -
(S)-(-)-Citronellal:NAD+ Oxidoreductase | H2O + NAD+ + (S)-3,7-Dimethyloct-6-enal <-> Citronellate + 2 H+ + NADH | cytosol | - | QZ37_RS04540 or WP_000542456.1 | -
thiomorpholine-3-carboxylate:NADP+ 5,6-oxidoreductase | NADP+ + Thiomorpholine 3-carboxylate <-> 3,4-Dehydrothiomorpholine-3-carboxylate + H+ + NADPH | cytosol | - | QOR44_RS05405 or WP_000673637.1 | -
thiomorpholine-3-carboxylate:NAD+ 5,6-oxidoreductase | NAD+ + Thiomorpholine 3-carboxylate <-> 3,4-Dehydrothiomorpholine-3-carboxylate + H+ + NADH | cytosol | - | WP_000673637.1 or QOR44_RS05405 | -
violaxanthin-neoxanthin isomerase (epoxide-opening) | Violaxanthin <-> Neoxanthin | cytosol | - | WP_000049275.1 or QZ37_RS03350 | -
violaxanthin-neoxanthin isomerase (epoxide-opening) | 9-cis-Neoxanthin <-> 9-cis-Violaxanthin | cytosol | - | QZ37_RS03350 or WP_000049275.1 | -

Genes: WP_000158596.1, QZ37_RS05495, QZ37_RS06520, QZ37_RS04540, WP_000542456.1, WP_000244913.1, QZ37_RS07470, QOR44_RS05405, WP_000673637.1, WP_000049275.1, QZ37_RS03350

Subsystem: Flavonoid, isoflavonoid, and polyphenol metabolism